Bacteroides fragilis YCH46 (ModelSEED/ProjectNotebooks): Valine, leucine and isoleucine degradation
Organism: Bacteroides fragilis YCH46
4 reactions and 2 genes.
The model file names no subsystems; reactions are grouped by the subsystem or pathway that their identifiers have in BiGG, VMH, KEGG or MetaCyc, so a group may be only a fragment of its pathway.

1. L-Valine:2-oxoglutarate aminotransferase (rxn00903), EC 2.6.1.42, 2.6.1.6
   L-Valine + 2-Oxoglutarate <-> 3-Methyl-2-oxobutanoate + L-Glutamate  (cytosol)
   Genes: peg_4182

2. L-Leucine:2-oxoglutarate aminotransferase (rxn00806), EC 2.6.1.42, 2.6.1.6, 2.6.1.67
   L-Leucine + 2-Oxoglutarate <-> L-Glutamate + 4MOP  (cytosol)
   Genes: peg_4182

3. L-Isoleucine:2-oxoglutarate aminotransferase (rxn01575), EC 2.6.1.42
   L-Isoleucine + 2-Oxoglutarate <-> 3MOP + L-Glutamate  (cytosol)
   Genes: peg_4182

4. (R)-2-Methyl-3-oxopropanoyl-CoA 2-epimerase (rxn01996), EC 5.1.99.1
   (R)-2-Methyl-3-oxopropanoyl-CoA_C25H36N7O19P3S <-> (S)-2-Methyl-3-oxopropanoyl-CoA_C25H36N7O19P3S  (cytosol)
   Genes: peg_2503

Genes: peg_4182, peg_2503